Biotin metabolism - Tolypothrix sp. PCC 7712
KEGG pathway toz00780
Organism: Tolypothrix sp. PCC 7712 (Prokaryotes > Bacteria > Cyanobacteriota > Tolypothrix)
Derived from the reference map by orthology, which does not show that the pathway is active here.
Class: Metabolism > Metabolism of cofactors and vitamins

Biotin biosynthesis, BioU pathway, pimeloyl-ACP/CoA => biotin (module M00950, complete in this genome):
(1) Pimeloyl-[acyl-carrier protein] => 8-Amino-7-oxononanoate. Pimeloyl-[acyl-carrier protein] + L-Alanine <=> 8-Amino-7-oxononanoate + Acyl-carrier protein + CO2 (R10124, EC 2.3.1.47). Catalysed by 8-amino-7-oxononanoate synthase: HGR01_16840, bioF (HGR01_19840).
(2) New starting compound: Pimeloyl-CoA => 8-Amino-7-oxononanoate. Pimeloyl-CoA + L-Alanine <=> 8-Amino-7-oxononanoate + CoA + CO2 (R03210, EC 2.3.1.47). Catalysed by 8-amino-7-oxononanoate synthase: HGR01_16840, bioF.
(3) 8-Amino-7-oxononanoate => 8-Amino-7-(carboxyamino)nonanoate. 8-Amino-7-oxononanoate + Protein lysine + CO2 <=> 8-Amino-7-(carboxyamino)nonanoate + [Protein]-(S)-2-amino-6-oxohexanoate (R12935, EC 2.6.1.121). Catalysed by 8-amino-7-oxononanoate carboxylating dehydrogenase: HGR01_21015.
(4) 8-Amino-7-(carboxyamino)nonanoate => Dethiobiotin. 8-Amino-7-(carboxyamino)nonanoate + ATP <=> Dethiobiotin + ADP + Orthophosphate (R12934, EC 6.3.3.3). Catalysed by dethiobiotin synthetase: bioD (HGR01_04235).
(5) Dethiobiotin => Biotin. Dethiobiotin + Sulfur donor + 2 S-Adenosyl-L-methionine + 2 e- + 2 H+ <=> Biotin + 2 L-Methionine + 2 5'-Deoxyadenosine (R01078, EC 2.8.1.6). Catalysed by biotin synthase: bioB (HGR01_33535).

Pimeloyl-ACP biosynthesis, BioC-BioH pathway, malonyl-ACP => pimeloyl-ACP (module M00572, partly present):
(1) Malonyl-[acyl-carrier protein] => Malonyl-[acp] methyl ester. Reaction R09543. No gene is listed for this step.
(2) Malonyl-[acp] methyl ester => 3-Ketoglutaryl-[acp] methyl ester. Malonyl-[acp] methyl ester + Malonyl-[acyl-carrier protein] <=> 3-Ketoglutaryl-[acp] methyl ester + CO2 + Acyl-carrier protein (R10115, EC 2.3.1.179). Catalysed by 3-oxoacyl-[acyl-carrier-protein] synthase II: HGR01_07270, fabF (HGR01_16390).
(3) 3-Ketoglutaryl-[acp] methyl ester => 3-Hydroxyglutaryl-[acp] methyl ester. 3-Ketoglutaryl-[acp] methyl ester + NADPH + H+ <=> 3-Hydroxyglutaryl-[acp] methyl ester + NADP+ (R10116, EC 1.1.1.100). Catalysed by 3-oxoacyl-[acyl-carrier protein] reductase: HGR01_02850, HGR01_09470, fabG (HGR01_11305).
(4) 3-Hydroxyglutaryl-[acp] methyl ester => Enoylglutaryl-[acp] methyl ester. 3-Hydroxyglutaryl-[acp] methyl ester <=> Enoylglutaryl-[acp] methyl ester + H2O (R10117, EC 4.2.1.59). Catalysed by 3-hydroxyacyl-[acyl-carrier-protein] dehydratase: fabZ (HGR01_25510).
(5) Enoylglutaryl-[acp] methyl ester => Glutaryl-[acp] methyl ester. Enoylglutaryl-[acp] methyl ester + NADPH + H+ <=> Glutaryl-[acp] methyl ester + NADP+ (R10118, EC 1.3.1.10). Catalysed by enoyl-[acyl-carrier protein] reductase I: fabI (HGR01_04065).
(6) Glutaryl-[acp] methyl ester => 3-Ketopimeloyl-[acp] methyl ester. Glutaryl-[acp] methyl ester + Malonyl-[acyl-carrier protein] <=> 3-Ketopimeloyl-[acp] methyl ester + CO2 + Acyl-carrier protein (R10119, EC 2.3.1.179). Catalysed by 3-oxoacyl-[acyl-carrier-protein] synthase II: HGR01_07270, fabF.
(7) 3-Ketopimeloyl-[acp] methyl ester => 3-Hydroxypimeloyl-[acp] methyl ester. 3-Ketopimeloyl-[acp] methyl ester + NADPH + H+ <=> 3-Hydroxypimeloyl-[acp] methyl ester + NADP+ (R10120, EC 1.1.1.100). Catalysed by 3-oxoacyl-[acyl-carrier protein] reductase: HGR01_02850, HGR01_09470, fabG.
(8) 3-Hydroxypimeloyl-[acp] methyl ester => Enoylpimeloyl-[acp] methyl ester. 3-Hydroxypimeloyl-[acp] methyl ester <=> Enoylpimeloyl-[acp] methyl ester + H2O (R10121, EC 4.2.1.59). Catalysed by 3-hydroxyacyl-[acyl-carrier-protein] dehydratase: fabZ.
(9) Enoylpimeloyl-[acp] methyl ester => Pimeloyl-[acyl-carrier protein] methyl ester. Enoylpimeloyl-[acp] methyl ester + NADPH + H+ <=> Pimeloyl-[acyl-carrier protein] methyl ester + NADP+ (R10122, EC 1.3.1.10). Catalysed by enoyl-[acyl-carrier protein] reductase I: fabI.
(10) Pimeloyl-[acyl-carrier protein] methyl ester => Pimeloyl-[acyl-carrier protein]. Reaction R09725. No gene is listed for this step.

Further reactions:
  7,8-Diaminononanoate => Dethiobiotin. ATP + 7,8-Diaminononanoate + CO2 <=> ADP + Orthophosphate + Dethiobiotin (R03182, EC 6.3.3.3). Catalysed by dethiobiotin synthetase: bioD.
  Biotin => Biotinyl-5'-AMP. ATP + Biotin <=> Diphosphate + Biotinyl-5'-AMP (R01074, EC 6.3.4.15). Catalysed by BirA family transcriptional regulator, biotin operon repressor / biotin---[acetyl-CoA-carboxylase] ligase: HGR01_34510.
  Biotinyl-5'-AMP => Holo-[carboxylase]. Biotinyl-5'-AMP + Apo-[carboxylase] <=> AMP + Holo-[carboxylase] (R05145, EC 6.3.4.15). Catalysed by BirA family transcriptional regulator, biotin operon repressor / biotin---[acetyl-CoA-carboxylase] ligase: HGR01_34510.

Modules complete in this genome:
  Biotin biosynthesis, BioU pathway, pimeloyl-ACP/CoA => biotin (M00950)
